SRR9221990.asm1 (Gibbons-Lab/2021_microbiome_course_data): Carbohydrate Metabolism
Organism: an organism or community that the file does not name
11 reactions and 11 genes.
The model file names no subsystems; reactions are grouped by the subsystem or pathway that their identifiers have in BiGG, VMH, KEGG or MetaCyc, so a group may be only a fragment of its pathway.

reaction | equation | compartment | EC | gene rule | PMID
6-phospho-beta-galactosidase | H2O + Lactose-6-phosphate ⇌ D-Galactose 6-phosphate + Beta-D-Glucose | cytosol | - | k141_270_18 | -
ATP D-glucose 6-phosphotransferase | ATP + Beta-D-Glucose → ADP + Beta D glucose 6 phosphate + H+ | cytosol | - | k141_118_43 | -
Arbutin 6-phosphate glucohydrolase | Arbutin 6-phosphate + H2O → Beta D glucose 6 phosphate + Hydroquinone | cytosol | - | k141_99_14 | -
N-acetyl-D-mannosamine kinase | N-Acetyl-D-mannosamine + ATP → N-Acetyl-D-mannosamine 6-phosphate + ADP + H+ | cytosol | - | k141_174_22 | -
Hexokinase (D-glucose:ATP) | ATP + D-Glucose → ADP + D-Glucose 6-phosphate + H+ | cytosol | - | k141_118_43 | -
Hexokinase (D-fructose:ATP) | ATP + D-Fructose → ADP + D-Fructose 6-phosphate + H+ | cytosol | - | k141_80_6 | -
Myo-inositol 3-phosphatase | H2O + 1D-myo-Inositol 3-phosphate → Myo-Inositol + Phosphate | cytosol | - | k141_118_76 | -
NAD synthase (nh3) | ATP + Deamino-NAD+ + Ammonium → AMP + NAD+ + Diphosphate + H+ | cytosol | - | k141_20_11 | -
Phosphoglycolate phosphatase | 2-Phosphoglycolate + H2O → Glycolate + Phosphate | cytosol | - | k141_134_7 or k141_200_9 | -
Ribokinase reversible | ATP + D-Ribose → ADP + Alpha-D-Ribose 5-phosphate + H+ | cytosol | - | k141_80_6 | -
Tagatose-6-phosphate kinase | ATP + D-Tagatose 6-phosphate → ADP + D-Tagatose 1,6-biphosphate + H+ | cytosol | - | k141_270_13 and k141_270_6 | -